Vitamin A metabolism in Streptococcus mutans TCI 177
Subsystem of AGORA2 Streptococcus mutans TCI 177, a genome-scale metabolic model of Streptococcus mutans TCI 177, version 2.01. It holds 4 reactions and 5 genes.

reaction | equation | compartment | EC | gene rule | PMID
RDH1: Retinol Dehydrogenase (All-Trans) | NAD+ + All-trans-Retinol ⇌ H+ + NADH + All-trans-Retinal | cytosol | 1.1.1.1, 1.1.1.105 | K9C_RS0100590 or K9C_RS0108325 | -
RETI1: Retinol Isomerase (11-Cis) | All-trans-Retinol ⇌ 11-cis-retinol | cytosol | 5.2.1.7 | tpiA [WP_002263313.1] | -
HMR_6671: Long-Chain-Alcohol O-Fatty-Acyltransferase | Palmitoyl-CoA (n-C16:0CoA) + 11-cis-retinol ⇌ 11-Cis-Retinyl-Palmitate + CoA | cytosol | 2.3.1.75, 2.3.1.76, 2.3.1.135 | K9C_RS0104685 or WP_002265025.1 | -
RTNLAT: Acyl-CoA:retinol O-acyltransferase | Acyl coenzyme A + All-trans-Retinol ⇌ Retinyl Ester + CoA + H+ | cytosol | - | WP_002265025.1 or K9C_RS0104685 | -